Lactobacillus delbrueckii subsp. sunkii strain JCM 17838 (Tjmoutinho/Lactobacillus): Benzoate degradation
Organism: Lactobacillus delbrueckii subsp. allosunkii
3 reactions and 2 genes.
The model file names no subsystems; reactions are grouped by the subsystem or pathway that their identifiers have in BiGG, VMH, KEGG or MetaCyc, so a group may be only a fragment of its pathway.

- H+ + 4-Carboxymuconolactone -> CO2 + 3-oxoadipate-enol-lactone in the cytosol. 4-Carboxymuconolactone carboxy-lyase (EC 4.1.1.44), encoded by 1050107_._4_._peg_._941.
- 2-Hydroxymuconate -> 4-Oxalocrotonate in the cytosol. 4-oxalocrotonate tautomerase (EC 5.3.2.-, 5.3.2.6), encoded by 1050107_._4_._peg_._41.
- H2O + NADP + CO2 + Quinol -> NADPH + O2 + 2 H+ + 4-Hydroxybenzoate in the cytosol. 4-hydroxybenzoate,NADPH:oxygen oxidoreductase (1-hydroxylating, decarboxylating) (EC 1.14.13.64), no gene assigned.